KBase model GCF_000008165.1: Reactions with no subsystem (part 2 of 2)
Organism: Bacillus anthracis str. Sterne
270 reactions and 239 genes.

reaction | equation | compartment | EC | gene rule | PMID
14-methyl-trans-hexa-dec-2-enoyl-ACP:NAD+ oxidoreductase (A-specific) | NADH + H+ + 14-methyl-trans-hexa-dec-2-enoyl-ACP → NAD + 14-methyl-hexa-decanoyl-ACP | cytosol | 1.3.1.0 | BAS1139 | -
citrate hydroxymutase | Citrate ⇌ Isocitrate | cytosol | 4.2.1.3 | BAS3408 | -
(S,S)-Butane-2,3-diol:NAD+ oxidoreductase | NAD + (S,S)-2,3-Butanediol ⇌ NADH + H+ + (S)-Acetoin | cytosol | - | BAS0641 | -
DNA replication | → DNA replication | cytosol | - | BAS3392 and BAS5326 and BAS2213 and BAS2013 and BAS4474 and BAS4195 and BAS3699 and BAS3968 and BAS0006 and BAS4498 and BAS3391 and BAS3684 and BAS0005 and BAS0291 and BAS0021 and BAS2499 and BAS0030 and BAS3719 and BAS1420 and BAS3967 and BAS0292 and BAS0001 and BAS0002 and BAS3574 and BAS2548 and BAS4222 | -
aminopeptidase | H2O + gly-asp-L ⇌ Glycine + L-Aspartate | cytosol | 3.4.13.18 | (BAS1474 and BAS0132 and BAS5204) or BAS4792 or BAS4102 or BAS2319 | -
Gly-Phe aminopeptidase | H2O + Gly-Phe ⇌ Glycine + L-Phenylalanine | cytosol | 3.4.11.2 | (BAS1474 and BAS0132 and BAS5204) or BAS4792 or BAS4102 or BAS2319 | -
aminopeptidase | H2O + L-alanylglycine ⇌ Glycine + L-Alanine | cytosol | 3.4.13.18 | (BAS1474 and BAS0132 and BAS5204) or BAS4792 or BAS4102 or BAS2319 | -
Gly-Try aminopeptidase | H2O + Gly-Tyr ⇌ Glycine + L-Tyrosine | cytosol | 3.4.11.2 | (BAS1474 and BAS0132 and BAS5204) or BAS4792 or BAS4102 or BAS2319 | -
aminopeptidase | H2O + Gly-Gln ⇌ Glycine + L-Glutamine | cytosol | 3.4.13.18 | (BAS1474 and BAS0132 and BAS5204) or BAS4792 or BAS4102 or BAS2319 | -
Gly-Cys aminopeptidase | H2O + Gly-Cys ⇌ Glycine + L-Cysteine | cytosol | 3.4.11.2 | (BAS1474 and BAS0132 and BAS5204) or BAS4792 or BAS4102 or BAS2319 | -
methionyl aminopeptidase | H2O + gly-glu-L ⇌ L-Glutamate + Glycine | cytosol | - | (BAS1474 and BAS0132 and BAS5204) or BAS4792 or BAS4102 or BAS2319 | -
10-Formyltetrahydrofolate:L-glutamate ligase (ADP-forming) | ATP + L-Glutamate + 10-Formyltetrahydrofolate → ADP + Phosphate + H+ + 10-Formyl-THF-L-glutamate | cytosol | 6.3.2.12, 6.3.2.17 | BAS4354 | -
methionyl aminopeptidase | H2O + ala-L-glu-L ⇌ L-Glutamate + L-Alanine | cytosol | - | (BAS1474 and BAS0132 and BAS5204) or BAS4792 or BAS4102 or BAS2319 | -
4-Hydroxy-L-glutamate:2-oxoglutarate aminotransferase | 2-Oxoglutarate + 4-Hydroxy-L-glutamate ⇌ L-Glutamate + 4-Hydroxy-2-oxoglutarate | cytosol | 2.6.1.23 | BAS2847 and BAS1454 and BAS3600 | -
methionyl aminopeptidase | H2O + ala-L-Thr-L ⇌ L-Alanine + L-Threonine | cytosol | - | (BAS1474 and BAS0132 and BAS5204) or BAS4792 or BAS4102 or BAS2319 | -
aminopeptidase | H2O + Ala-Gln ⇌ L-Alanine + L-Glutamine | cytosol | 3.4.13.18 | (BAS1474 and BAS0132 and BAS5204) or BAS4792 or BAS4102 or BAS2319 | -
aminopeptidase | H2O + ala-L-asp-L ⇌ L-Alanine + L-Aspartate | cytosol | 3.4.13.18 | (BAS1474 and BAS0132 and BAS5204) or BAS4792 or BAS4102 or BAS2319 | -
aminopeptidase | H2O + Ala-His ⇌ L-Alanine + L-Histidine | cytosol | 3.4.13.18 | (BAS1474 and BAS0132 and BAS5204) or BAS4792 or BAS4102 or BAS2319 | -
methionyl aminopeptidase | H2O + H+ + met-L-ala-L ⇌ L-Alanine + L-Methionine | cytosol | - | (BAS1474 and BAS0132 and BAS5204) or BAS4792 or BAS4102 or BAS2319 | -
aminopeptidase | H2O + Gly-Met ⇌ Glycine + L-Methionine | cytosol | 3.4.13.18 | (BAS1474 and BAS0132 and BAS5204) or BAS4792 or BAS4102 or BAS2319 | -
Gly-Leu aminopeptidase | H2O + Gly-Leu ⇌ Glycine + L-Leucine | cytosol | 3.4.11.2 | (BAS1474 and BAS0132 and BAS5204) or BAS4792 or BAS4102 or BAS2319 | -
methionyl aminopeptidase | H2O + gly-asn-L ⇌ Glycine + L-Asparagine | cytosol | - | (BAS1474 and BAS0132 and BAS5204) or BAS4792 or BAS4102 or BAS2319 | -
isopentadecanoyl-lipoteichoic acid synthesis (n=24), linked, glucose substituted | 24 UDP-glucose + Isopentadecanoyllipoteichoic acid (n=24), linked, unsubstituted ⇌ 24 UDP + Isopentadecanoyllipoteichoic acid (n=24), linked, glucose substituted | cytosol | 2.4.1.52 | BAS5273 | -
anteisopentadecanoyl-UDP-glucosyltransferase (monoglucosyl) | UDP-glucose + 1,2-Dianteisopentadecanoyl-sn-glycerol ⇌ UDP + Monoglucosyl-1,2 dianteisopentadecanoylglycerol | cytosol | - | BAS0483 | -
anteisopentadecanoyl-UDP-glucosyltransferase (diglucosyl) | UDP-glucose + Monoglucosyl-1,2 dianteisopentadecanoylglycerol ⇌ UDP + Diglucosyl-1,2 dianteisopentadecanoylglycerol | cytosol | - | BAS0483 | -
myristoyl-lipoteichoic acid synthesis (n=24), unlinked, D-alanine substituted | 24 ATP + 24 D-Alanine + Myristoyllipoteichoic acid (n=24), linked, unsubstituted → 24 PPi + 24 AMP + 50 H+ + Myristoyllipoteichoic acid (n=24), linked, D-alanine substituted | cytosol | - | BAS2655 and BAS1284 | -
Methyltransferase | S-Adenosyl-homocysteine + H+ + 5-Methyltetrahydropteroyltri-L-glutamate ⇌ S-Adenosyl-L-methionine + Tetrahydropteroyltri-L-glutamate | cytosol | 2.1.1.- | BAS3912 | -
anteisoheptadecanoyl-UDP-glucosyltransferase (monoglucosyl) | UDP-glucose + 1,2-Dianteisoheptadecanoyl-sn-glycerol ⇌ UDP + Monoglucosyl-1,2 dianteisoheptadecanoylglycerol | cytosol | - | BAS0483 | -
anteisoheptadecanoyl-UDP-glucosyltransferase (diglucosyl) | UDP-glucose + Monoglucosyl-1,2 dianteisoheptadecanoylglycerol ⇌ UDP + Diglucosyl-1,2 dianteisoheptadecanoylglycerol | cytosol | - | BAS0483 | -
anteisoheptadecanoyl-lipoteichoic acid synthesis (n=24), linked, unsubstituted | 24 CDPglycerol + Diglucosyl-1,2 dianteisoheptadecanoylglycerol → 24 CMP + 24 H+ + Anteisoheptadecanoyllipoteichoic acid (n=24), linked, unsubstituted | cytosol | 2.7.8.12 | - | -
anteisoheptadecanoyl-lipoteichoic acid synthesis (n=24), linked, N-acetylglucosamine substituted | 24 UDP-N-acetylglucosamine + Anteisoheptadecanoyllipoteichoic acid (n=24), linked, unsubstituted ⇌ 24 UDP + Anteisoheptadecanoyllipoteichoic acid (n=24), linked, N-acetyl-D-glucosamine | cytosol | 2.7.8.- | BAS5050 | -
anteisoheptadecanoyl-lipoteichoic acid synthesis (n=24), linked, glucose substituted | 24 UDP-glucose + Anteisoheptadecanoyllipoteichoic acid (n=24), linked, unsubstituted ⇌ 24 UDP + Anteisoheptadecanoyllipoteichoic acid (n=24), linked, glucose substituted | cytosol | 2.4.1.52 | BAS5273 | -
anteisoheptadecanoyl-lipoteichoic acid synthesis (n=24), unlinked, D-alanine substituted | 24 ATP + 24 D-Alanine + Anteisoheptadecanoyllipoteichoic acid (n=24), linked, unsubstituted → 24 PPi + 24 AMP + 48 H+ + Anteisoheptadecanoyllipoteichoic acid (n=24), linked, D-alanine substituted | cytosol | - | BAS2655 and BAS1284 | -
2-Acetolactate carboxy-lyase | H+ + ALCTT → CO2 + ACTN | cytosol | 4.1.1.5 | BAS0824 | -
NAD kinase (dTTP) | NAD + TTP ⇌ NADP + H+ + dTDP | cytosol | 2.7.1.23 | BAS1120 | -
palmitoyl-lipoteichoic acid synthesis (n=24), linked, N-acetylglucosamine substituted | 24 UDP-N-acetylglucosamine + Palmitoyllipoteichoic acid (n=24), linked, unsubstituted ⇌ 24 UDP + Palmitoyllipoteichoic acid (n=24), linked, N-acetyl-D-glucosamine | cytosol | 2.7.8.- | BAS5050 | -
methionyl aminopeptidase | H2O + gly-pro-L → Glycine + L-Proline | cytosol | - | (BAS1474 and BAS0132 and BAS5204) or BAS4792 or BAS4102 or BAS2319 | -
(S)-2-methylbutanoyl-CoA:oxygen 2,3-oxidoreductase | O2 + 2 2-Methylbutyryl-CoA → 2 H2O + 2 Tiglyl-CoA | cytosol | 1.3.99.2 | BAS5191 and BAS2889 and BAS2191 and BAS5190 and BAS4875 | -
FACOAL150(anteiso) | ATP + CoA + fa4 → PPi + AMP + fa4coa | cytosol | 6.2.1.3 | BAS4422 and BAS3419 and BAS0832 and BAS1789 and BAS2540 and BAS1019 and BAS3220 | -
anteisopentadecanoyl-lipoteichoic acid synthesis (n=24), linked, N-acetylglucosamine substituted | 24 UDP-N-acetylglucosamine + Anteisopentadecanoyllipoteichoic acid (n=24), linked, unsubstituted ⇌ 24 UDP + Anteisopentadecanoyllipoteichoic acid (n=24), linked, N-acetyl-D-glucosamine | cytosol | 2.7.8.- | BAS5050 | -
NCAIR synthetase and NCAIR mutase | ATP + H2CO3 + AIR → ADP + Phosphate + H+ + 5'-Phosphoribosyl-4-carboxy-5-aminoimidazole | cytosol | - | BAS0275 and BAS0276 | -
FMN-dependent monooxygenase (hexanesulfonate) | O2 + FMNH2 + hexanesulfonate → H2O + FMN + H+ + Sulfite + hexanal | cytosol | - | BAS2711 | -
sulphite reductase | 3 H2O + H2S + 3 Oxidizedferredoxin ⇌ 6 H+ + Sulfite + 3 Reducedferredoxin | cytosol | 1.8.7.1 | BAS1333 | -
isopentadecanoyl-lipoteichoic acid synthesis (n=24), unlinked, D-alanine substituted | 24 ATP + 24 D-Alanine + Isopentadecanoyllipoteichoic acid (n=24), linked, unsubstituted → 24 PPi + 24 AMP + 48 H+ + Isopentadecanoyllipoteichoic acid (n=24), linked, D-alanine substituted | cytosol | - | BAS2655 and BAS1284 | -
14-methyl-trans-pentadec-2-enoyl-ACP:NAD+ oxidoreductase (A-specific) | NADH + H+ + 14-methyl-trans-pentadec-2-enoyl-ACP → NAD + 14-methyl-pentadecanoyl-ACP | cytosol | 1.3.1.0 | BAS1139 | -
4-amino-5-hydroxymethyl-2-methylpyrimidine synthetase | H2O + AIR ⇌ 0.5 O2 + Phosphate + H+ + Glycolaldehyde + Toxopyrimidine | cytosol | - | BAS5076 | -
Acetyl-CoA:carbon-dioxide ligase (ADP-forming) | Acetyl-CoA + Carboxybiotin-carboxyl-carrier protein → Malonyl-CoA + Holo-[carboxylase] | cytosol | 6.4.1.2 | BAS4495 and BAS4494 | -
10-methyl-trans-undec-2-enoyl-ACP:NAD+ oxidoreductase (A-specific) | NADH + H+ + 10-methyl-trans-undec-2-enoyl-ACP → NAD + 10-methyl-undecanoyl-ACP | cytosol | 1.3.1.0 | BAS1139 | -
10-methyl-undecanoyl-ACP:malonyl-[acyl-carrier-protein] C-acyltransferase (decarboxylating) | Malonyl-acyl-carrierprotein- + 10-methyl-undecanoyl-ACP → CO2 + ACP + 12-methyl-3-oxo-tridecanoyl-ACP | cytosol | 2.3.1.0 | BAS1095 and BAS1791 and BAS1096 | -
12-methyl-3-oxo-tridecanoyl-ACP:NADP+ oxidoreductase | NADPH + H+ + 12-methyl-3-oxo-tridecanoyl-ACP ⇌ NADP + 12-methyl-3-hydroxy-tridecanoyl-ACP | cytosol | 1.1.1.0 | BAS3349 and BAS4522 and BAS3702 and BAS3926 and BAS1819 | -
6-methyl-trans-hept-2-enoyl-ACP:NAD+ oxidoreductase (A-specific) | NADH + H+ + 6-methyl-trans-hept-2-enoyl-ACP → NAD + 6-methyl-heptanoyl-ACP | cytosol | 1.3.1.0 | BAS1139 | -
6-methyl-heptanoyl-ACP:malonyl-[acyl-carrier-protein] C-acyltransferase (decarboxylating) | Malonyl-acyl-carrierprotein- + 6-methyl-heptanoyl-ACP → CO2 + ACP + 8-methyl-3-oxo-nonanoyl-ACP | cytosol | 2.3.1.0 | BAS1095 and BAS1791 and BAS1096 | -
8-methyl-3-oxo-nonanoyl-ACP:NADP+ oxidoreductase | NADPH + H+ + 8-methyl-3-oxo-nonanoyl-ACP ⇌ NADP + 8-methyl-3-hydroxy-nonanoyl-ACP | cytosol | 1.1.1.0 | BAS3349 and BAS4522 and BAS3702 and BAS3926 and BAS1819 | -
guanylate kinase (GMP:dATP) | H+ + dATP + GMP ⇌ GDP + dADP | cytosol | - | BAS3722 | -
Isomaltose 6-alpha-D-glucanohydrolase | H2O + Brachiose → 2 D-Glucose | cytosol | 3.2.1.10 | BAS3924 | -
RNA transcription | → RNA transcription | cytosol | - | BAS0102 and BAS3692 and BAS1446 and BAS0137 and BAS4194 and BAS5318 and BAS5340 and BAS5319 and BAS3667 and BAS0103 and BAS3700 | -
isotetradecanoyl-UDP-glucosyltransferase (monoglucosyl) | UDP-glucose + 1,2-Diisotetradecanoyl-sn-glycerol ⇌ UDP + Monoglucosyl-1,2 diisotetradecanoylglycerol | cytosol | - | BAS0483 | -
isotetradecanoyl-UDP-glucosyltransferase (diglucosyl) | UDP-glucose + Monoglucosyl-1,2 diisotetradecanoylglycerol ⇌ UDP + Diglucosyl-1,2 diisotetradecanoylglycerol | cytosol | - | BAS0483 | -
Ferrocytochrome-c:oxygen oxidoreductase | O2 + 4 H+ + 4 Cytochrome c2+ ⇌ 2 H2O + 4 Cytochrome c3+ | cytosol | 1.7.2.1, 1.9.3.1 | BAS3856 or BAS3853 or BAS3855 or BAS3854 | -
N-(omega)-Hydroxyarginine,NADPH:oxygen oxidoreductase | NADPH + O2 + 2 N-(omega)-Hydroxyarginine ⇌ NADP + 5 H+ + 2 Citrulline + 2 NO | cytosol | 1.14.13.39 | BAS5299 | -
aldehyde dehydrogenase (aminoacetaldehyde, NAD) | H2O + NAD + Aminoacetaldehyde → NADH + Glycine + 2 H+ | cytosol | - | BAS1198 and BAS3348 | -
isotetradecanoyl-lipoteichoic acid synthesis (n=24), unlinked, D-alanine substituted | 24 ATP + 24 D-Alanine + Isotetradecanoyllipoteichoic acid (n=24), linked, unsubstituted → 24 PPi + 24 AMP + 48 H+ + Isotetradecanoyllipoteichoic acid (n=24), linked, D-alanine substituted | cytosol | - | BAS2655 and BAS1284 | -
aminopeptidase | H2O + Ala-Leu → L-Alanine + L-Leucine | cytosol | 3.4.13.18 | (BAS1474 and BAS0132 and BAS5204) or BAS4792 or BAS4102 or BAS2319 | -
myristoyl-lipoteichoic acid synthesis (n=24), linked, glucose substituted | 24 UDP-glucose + Myristoyllipoteichoic acid (n=24), linked, unsubstituted ⇌ 24 UDP + Myristoyllipoteichoic acid (n=24), linked, glucose substituted | cytosol | 2.4.1.52 | BAS5273 | -
FACOAL170(anteiso) | ATP + CoA + fa12 → PPi + AMP + fa12coa | cytosol | 6.2.1.3 | BAS4422 and BAS3419 and BAS0832 and BAS1789 and BAS2540 and BAS1019 and BAS3220 | -
Protein biosynthesis | → Protein biosynthesis | cytosol | - | BAS4455 and BAS0127 and BAS2027 and BAS0138 and BAS3159 and BAS0037 and BAS4342 and BAS4297 and BAS0119 and BAS0118 and BAS2021 and BAS0121 and BAS0111 and BAS5341 and BAS0113 and BAS0076 and BAS2031 and BAS0128 and BAS3659 and BAS3691 and BAS4936 and BAS4284 and BAS5325 and BAS0112 and BAS0307 and BAS3717 and BAS4298 and BAS5322 and BAS0122 and BAS3774 and BAS4221 and BAS0124 and BAS0306 and BAS0116 and BAS0134 and BAS0125 and BAS0115 and BAS1099 and BAS0143 and BAS0144 and BAS4472 and BAS3695 and BAS0105 and BAS0087 and BAS0110 and BAS3709 and BAS4556 and BAS0117 and BAS0123 and BAS2222 and BAS4554 and BAS0094 and BAS0114 and BAS5180 and BAS5213 and BAS4240 and BAS0098 and BAS0305 and BAS0135 and BAS0089 and BAS4208 and BAS4355 and BAS0136 and BAS0129 and BAS3746 and BAS0126 and BAS0120 and BAS4469 and BAS4340 and BAS0099 and BAS0100 and BAS0109 and BAS0062 and BAS0015 and BAS0106 and BAS3678 and BAS4168 and BAS5327 and BAS4470 and BAS4454 and BAS4637 and BAS4456 | -
stearoyl-UDP-glucosyltransferase (monoglucosyl) | UDP-glucose + 1,2-Diacyl-sn-glycerol dioctadecanoyl ⇌ UDP + Monoglucosyl-1,2 distearoylglycerol | cytosol | - | BAS0483 | -
stearoyl-UDP-glucosyltransferase (diglucosyl) | UDP-glucose + Monoglucosyl-1,2 distearoylglycerol ⇌ UDP + Diglucosyl-1,2 distearoylglycerol | cytosol | - | BAS0483 | -
stearoyl-lipoteichoic acid synthesis (n=24), linked, unsubstituted | 24 CDPglycerol + Diglucosyl-1,2 distearoylglycerol → 24 CMP + 24 H+ + Stearoyllipoteichoic acid (n=24), linked, unsubstituted | cytosol | 2.7.8.12 | - | -
stearoyl-lipoteichoic acid synthesis (n=24), linked, N-acetylglucosamine substituted | 24 UDP-N-acetylglucosamine + Stearoyllipoteichoic acid (n=24), linked, unsubstituted ⇌ 24 UDP + Stearoyllipoteichoic acid (n=24), linked, N-acetyl-D-glucosamine | cytosol | 2.7.8.- | BAS5050 | -
stearoyl-lipoteichoic acid synthesis (n=24), linked, glucose substituted | 24 UDP-glucose + Stearoyllipoteichoic acid (n=24), linked, unsubstituted ⇌ 24 UDP + Stearoyllipoteichoic acid (n=24), linked, glucose substituted | cytosol | 2.4.1.52 | BAS5273 | -
stearoyl-lipoteichoic acid synthesis (n=24), unlinked, D-alanine substituted | 24 ATP + 24 D-Alanine + Stearoyllipoteichoic acid (n=24), linked, unsubstituted → 24 PPi + 24 AMP + 48 H+ + Stearoyllipoteichoic acid (n=24), linked, D-alanine substituted | cytosol | - | BAS2655 and BAS1284 | -
palmitoyl-lipoteichoic acid synthesis (n=24), unlinked, D-alanine substituted | 24 ATP + 24 D-Alanine + Palmitoyllipoteichoic acid (n=24), linked, unsubstituted → 24 PPi + 24 AMP + 48 H+ + Palmitoyllipoteichoic acid (n=24), linked, D-alanine substituted | cytosol | - | BAS2655 and BAS1284 | -
isohexadecanoyl-lipoteichoic acid synthesis (n=24), unlinked, D-alanine substituted | 24 ATP + 24 D-Alanine + Isohexadecanoyllipoteichoic acid (n=24), linked, unsubstituted → 24 PPi + 24 AMP + 48 H+ + Isohexadecanoyllipoteichoic acid (n=24), linked, D-alanine substituted | cytosol | - | BAS2655 and BAS1284 | -
FMNH2-dependent monooxygenase (butanesulfonate) | O2 + FMNH2 + butanesulfonate → H2O + FMN + H+ + Sulfite + Butanal | cytosol | 1.14.14.5 | BAS2711 | -
Maltodextrin glucosidase (dextrin) | 5 H2O + Dextrin → 6 D-Glucose | cytosol | - | BAS3924 | -
anteisopentadecanoyl-lipoteichoic acid synthesis (n=24), linked, glucose substituted | 24 UDP-glucose + Anteisopentadecanoyllipoteichoic acid (n=24), linked, unsubstituted ⇌ 24 UDP + Anteisopentadecanoyllipoteichoic acid (n=24), linked, glucose substituted | cytosol | 2.4.1.52 | BAS5273 | -
ATP:D-fructose 6-phosphotransferase | ATP + D-Fructose ⇌ ADP + H+ + D-fructose-6-phosphate | cytosol | 2.7.1.1, 2.7.1.4 | BAS0716 | -
D-mannose-6-phosphate aldose-ketose-isomerase | D-mannose-6-phosphate ⇌ D-fructose-6-phosphate | cytosol | 5.3.1.8 | BAS3085 and BAS2770 | -
D-glucose-6-phosphate aldose-ketose-isomerase | D-glucose-6-phosphate ⇌ D-fructose-6-phosphate | cytosol | 5.3.1.9 | BAS4767 | -
isoheptadecanoyl-UDP-glucosyltransferase (monoglucosyl) | UDP-glucose + 1,2-Diisoheptadecanoyl-sn-glycerol ⇌ UDP + Monoglucosyl-1,2 diisoheptadecanoylglycerol | cytosol | - | BAS0483 | -
isoheptadecanoyl-UDP-glucosyltransferase (diglucosyl) | UDP-glucose + Monoglucosyl-1,2 diisoheptadecanoylglycerol ⇌ UDP + Diglucosyl-1,2 diisoheptadecanoylglycerol | cytosol | - | BAS0483 | -
isoheptadecanoyl-lipoteichoic acid synthesis (n=24), linked, unsubstituted | 24 CDPglycerol + Diglucosyl-1,2 diisoheptadecanoylglycerol → 24 CMP + 24 H+ + Isoheptadecanoyllipoteichoic acid (n=24), linked, unsubstituted | cytosol | 2.7.8.12 | - | -
isoheptadecanoyl-lipoteichoic acid synthesis (n=24), linked, N-acetylglucosamine substituted | 24 UDP-N-acetylglucosamine + Isoheptadecanoyllipoteichoic acid (n=24), linked, unsubstituted ⇌ 24 UDP + Isoheptadecanoyllipoteichoic acid (n=24), linked, N-acetyl-D-glucosamine | cytosol | 2.7.8.- | BAS5050 | -
isoheptadecanoyl-lipoteichoic acid synthesis (n=24), linked, glucose substituted | 24 UDP-glucose + Isoheptadecanoyllipoteichoic acid (n=24), linked, unsubstituted ⇌ 24 UDP + Isoheptadecanoyllipoteichoic acid (n=24), linked, glucose substituted | cytosol | 2.4.1.52 | BAS5273 | -
isoheptadecanoyl-lipoteichoic acid synthesis (n=24), unlinked, D-alanine substituted | 24 ATP + 24 D-Alanine + Isoheptadecanoyllipoteichoic acid (n=24), linked, unsubstituted → 24 PPi + 24 AMP + 48 H+ + Isoheptadecanoyllipoteichoic acid (n=24), linked, D-alanine substituted | cytosol | - | BAS2655 and BAS1284 | -
teichuronic acid (n=45), unlinked, GalNAc-GlcA repeated | 45 UDPglucuronate + 45 UDP-N-acetyl-D-galactosamine ⇌ 45 UDP + 45 UMP + teichuronic acid (GlcA + GalNac, 45 repeating unit) | cytosol | - | BAS1497 and BAS1498 | -
2-Acetolactate methylmutase | ALCTT ⇌ 2-Oxo-3-hydroxyisovalerate | cytosol | 5.4.99.3 | BAS1716 and BAS1310 | -
3-Oxooctodecanoyl-ACP:malonyl-[acyl-carrier-protein] C-acyltransferase (decarboxylating) | hexadecanoyl-acp + Malonyl-acyl-carrierprotein- → CO2 + ACP + 3-Oxooctodecanoyl-ACP | cytosol | 2.3.1.0 | BAS1095 and BAS1791 and BAS1096 | -
3-Hydroxyoctodecanoyl-ACP:NADP+ oxidoreductase | NADPH + H+ + 3-Oxooctodecanoyl-ACP ⇌ NADP + 3-Hydroxyoctodecanoyl-ACP | cytosol | 1.1.1.0 | BAS3349 and BAS4522 and BAS3702 and BAS3926 and BAS1819 | -
isopentadecanoyl-lipoteichoic acid synthesis (n=24), linked, N-acetylglucosamine substituted | 24 UDP-N-acetylglucosamine + Isopentadecanoyllipoteichoic acid (n=24), linked, unsubstituted ⇌ 24 UDP + Isopentadecanoyllipoteichoic acid (n=24), linked, N-acetyl-D-glucosamine | cytosol | 2.7.8.- | BAS5050 | -
rxn04132 | H2O + 5-Hydroxyisourate → CO2 + H+ + (R)-Allantoin | cytosol | - | - | -
anteisopentadecanoyl-lipoteichoic acid synthesis (n=24), unlinked, D-alanine substituted | 24 ATP + 24 D-Alanine + Anteisopentadecanoyllipoteichoic acid (n=24), linked, unsubstituted → 24 PPi + 24 AMP + 47 H+ + Anteisopentadecanoyllipoteichoic acid (n=24), linked, D-alanine substituted | cytosol | - | BAS2655 and BAS1284 | -
ATP:5-dehydro-2-deoxy-D-gluconate 6-phosphotransferase | ATP + DKH ⇌ ADP + H+ + DKHP | cytosol | - | BAS2338 and BAS2333 | -
FACOAL140(ISO) | ATP + CoA + fa1 → PPi + AMP + fa1coa | cytosol | 6.2.1.3 | BAS4422 and BAS3419 and BAS0832 and BAS1789 and BAS2540 and BAS1019 and BAS3220 | -
isotetradecanoyl-lipoteichoic acid synthesis (n=24), linked, glucose substituted | 24 UDP-glucose + Isotetradecanoyllipoteichoic acid (n=24), linked, unsubstituted ⇌ 24 UDP + Isotetradecanoyllipoteichoic acid (n=24), linked, glucose substituted | cytosol | 2.4.1.52 | BAS5273 | -
4-methyl-trans-pent-2-enoyl-ACP:NAD+ oxidoreductase (A-specific) | NADH + H+ + 4-methyl-trans-pent-2-enoyl-ACP → NAD + 4-methyl-pentanoyl-ACP | cytosol | 1.3.1.0 | BAS1139 | -
4-methyl-pentanoyl-ACP:malonyl-[acyl-carrier-protein] C-acyltransferase (decarboxylating) | Malonyl-acyl-carrierprotein- + 4-methyl-pentanoyl-ACP → CO2 + ACP + 6-methyl-3-oxo-heptanoyl-ACP | cytosol | 2.3.1.0 | BAS1095 and BAS1791 and BAS1096 | -
6-methyl-3-oxo-heptanoyl-ACP:NADP+ oxidoreductase | NADPH + H+ + 6-methyl-3-oxo-heptanoyl-ACP ⇌ NADP + 6-methyl-3-hydroxy-heptanoyl-ACP | cytosol | 1.1.1.0 | BAS3349 and BAS4522 and BAS3702 and BAS3926 and BAS1819 | -
12-methyl-trans-tridec-2-enoyl-ACP:NAD+ oxidoreductase (A-specific) | NADH + H+ + 12-methyl-trans-tridec-2-enoyl-ACP → NAD + 12-methyl-tridecanoyl-ACP | cytosol | 1.3.1.0 | BAS1139 | -
12-methyl-tridecanoyl-ACP:malonyl-[acyl-carrier-protein] C-acyltransferase (decarboxylating) | Malonyl-acyl-carrierprotein- + 12-methyl-tridecanoyl-ACP → CO2 + ACP + 14-methyl-3-oxo-pentadecanoyl-ACP | cytosol | 2.3.1.0 | BAS1095 and BAS1791 and BAS1096 | -
14-methyl-3-oxo-pentadecanoyl-ACP:NADP+ oxidoreductase | NADPH + H+ + 14-methyl-3-oxo-pentadecanoyl-ACP ⇌ NADP + 14-methyl-3-hydroxy-pentadecanoyl-ACP | cytosol | 1.1.1.0 | BAS3349 and BAS4522 and BAS3702 and BAS3926 and BAS1819 | -
Glycerone phosphate phosphohydrolase (alkaline optimum) | H2O + Glycerone-phosphate → Phosphate + Glycerone | cytosol | 3.1.3.1, 3.1.3.2 | BAS4244 and BAS2789 | -
glycerol-3-phosphate: acyl-coa acyltransferase (16:0) | H+ + Glycerol-3-phosphate + Palmitoyl-CoA → CoA + 1-hexadecanoyl-sn-glycerol 3-phosphate | cytosol | 2.3.1.15 | BAS3128 and BAS3399 and BAS3704 | -
palmitoyl-1-acylglycerol-3-phosphate O-acyltransferase | Palmitoyl-CoA + 1-hexadecanoyl-sn-glycerol 3-phosphate → CoA + 1,2-dihexadecanoyl-sn-glycerol 3-phosphate | cytosol | 2.3.1.51 | BAS0207 and BAS2086 | -
4a-hydroxytetrahydrobiopterin hydro-lyase | 4a-Hydroxytetrahydrobiopterin ⇌ H2O + Dihydrobiopterin | cytosol | 4.2.1.96 | BAS4254 | -
FACOAL170(ISO) | ATP + CoA + fa11 → PPi + AMP + fa11coa | cytosol | 6.2.1.3 | BAS4422 and BAS3419 and BAS0832 and BAS1789 and BAS2540 and BAS1019 and BAS3220 | -
isohexadecanoyl-UDP-glucosyltransferase (monoglucosyl) | UDP-glucose + 1,2-Diisohexadecanoyl-sn-glycerol ⇌ UDP + Monoglucosyl-1,2 diisohexadecanoylglycerol | cytosol | - | BAS0483 | -
isohexadecanoyl-UDP-glucosyltransferase (diglucosyl) | UDP-glucose + Monoglucosyl-1,2 diisohexadecanoylglycerol ⇌ UDP + Diglucosyl-1,2 diisohexadecanoylglycerol | cytosol | - | BAS0483 | -
palmitoyl-UDP-glucosyltransferase (monoglucosyl) | UDP-glucose + 1,2-Diacyl-sn-glycerol dihexadecanoyl ⇌ UDP + Monoglucosyl-1,2 dipalmitoylglycerol | cytosol | - | BAS0483 | -
palmitoyl-UDP-glucosyltransferase (diglucosyl) | UDP-glucose + Monoglucosyl-1,2 dipalmitoylglycerol ⇌ UDP + Diglucosyl-1,2 dipalmitoylglycerol | cytosol | - | BAS0483 | -
isohexadecanoyl-lipoteichoic acid synthesis (n=24), linked, glucose substituted | 24 UDP-glucose + Isohexadecanoyllipoteichoic acid (n=24), linked, unsubstituted ⇌ 24 UDP + Isohexadecanoyllipoteichoic acid (n=24), linked, glucose substituted | cytosol | 2.4.1.52 | BAS5273 | -
FACOAL150(ISO) | ATP + CoA + fa3 → PPi + AMP + fa3coa | cytosol | 6.2.1.3 | BAS4422 and BAS3419 and BAS0832 and BAS1789 and BAS2540 and BAS1019 and BAS3220 | -
Dihydrolipoamide:NAD+ oxidoreductase | NAD + Dihydrolipoamide ⇌ NADH + H+ + Lipoamide | cytosol | 1.8.1.4 | BAS4068 or BAS3880 or BAS2585 | -
isohexadecanoyl-lipoteichoic acid synthesis (n=24), linked, N-acetylglucosamine substituted | 24 UDP-N-acetylglucosamine + Isohexadecanoyllipoteichoic acid (n=24), linked, unsubstituted ⇌ 24 UDP + Isohexadecanoyllipoteichoic acid (n=24), linked, N-acetyl-D-glucosamine | cytosol | 2.7.8.- | BAS5050 | -
6-phospho-beta-D-glucosyl-(1->4)-D-glucose 6-phosphoglucohydrolase | H2O + cellobiose 6-phoshate → D-Glucose + D-glucose-6-phosphate | cytosol | 3.2.1.86 | BAS5056 | -
8-methyl-trans-non-2-enoyl-ACP:NAD+ oxidoreductase (A-specific) | NADH + H+ + 8-methyl-trans-non-2-enoyl-ACP → NAD + 8-methyl-nonanoyl-ACP | cytosol | 1.3.1.0 | BAS1139 | -
8-methyl-nonanoyl-ACP:malonyl-[acyl-carrier-protein] C-acyltransferase (decarboxylating) | Malonyl-acyl-carrierprotein- + 8-methyl-nonanoyl-ACP → CO2 + ACP + 10-methyl-3-oxo-undecanoyl-ACP | cytosol | 2.3.1.0 | BAS1095 and BAS1791 and BAS1096 | -
10-methyl-3-oxo-undecanoyl-ACP:NADP+ oxidoreductase | NADPH + H+ + 10-methyl-3-oxo-undecanoyl-ACP ⇌ NADP + 10-methyl-3-hydroxy-undecanoyl-ACP | cytosol | 1.1.1.0 | BAS3349 and BAS4522 and BAS3702 and BAS3926 and BAS1819 | -
1,4-alpha-glucan-branching enzyme | Phosphate + Glycogen ⇌ Glucose-1-phosphate + glycogen(n-1) | cytosol | - | BAS4757 | -
rxn04133 | H2O + 5-Hydroxyisourate → CO2 + H+ + Allantoin | cytosol | - | - | -
isopentadecanoyl-UDP-glucosyltransferase (monoglucosyl) | UDP-glucose + 1,2-Diisopentadecanoyl-sn-glycerol ⇌ UDP + Monoglucosyl-1,2 diisopentadecanoylglycerol | cytosol | - | BAS0483 | -
isopentadecanoyl-UDP-glucosyltransferase (diglucosyl) | UDP-glucose + Monoglucosyl-1,2 diisopentadecanoylglycerol ⇌ UDP + Diglucosyl-1,2 diisopentadecanoylglycerol | cytosol | - | BAS0483 | -
Acetamide amidohydrolase | H2O + Acetamide → NH3 + Acetate | cytosol | 3.5.1.4 | BAS3944 | -
myristoyl-UDP-glucosyltransferase (monoglucosyl) | UDP-glucose + 1,2-Diacyl-sn-glycerol ditetradecanoyl ⇌ UDP + Monoglucosyl-1,2 dimyristoylglycerol | cytosol | - | BAS0483 | -
myristoyl-UDP-glucosyltransferase (diglucosyl) | UDP-glucose + Monoglucosyl-1,2 dimyristoylglycerol ⇌ UDP + Diglucosyl-1,2 dimyristoylglycerol | cytosol | - | BAS0483 | -
myristoyl-lipoteichoic acid synthesis (n=24), linked, N-acetylglucosamine substituted | 24 UDP-N-acetylglucosamine + Myristoyllipoteichoic acid (n=24), linked, unsubstituted ⇌ 24 UDP + Myristoyllipoteichoic acid (n=24), linked, N-acetyl-D-glucosamine | cytosol | 2.7.8.- | BAS5050 | -
Cystathionine L-homocysteine-lyase (deaminating) | H2O + Cystathionine ⇌ NH3 + Pyruvate + Homocysteine | cytosol | 4.4.1.8 | BAS4776 and BAS4159 | -
2-Acetolactate pyruvate-lyase (carboxylating) | TPP + ALCTT ⇌ Pyruvate + 2-Hydroxyethyl-ThPP | cytosol | 2.2.1.6 | (BAS1308 and BAS1714 and BAS1715 and BAS1309) or BAS0823 | -
(S)-2-Aceto-2-hydroxybutanoate pyruvate-lyase (carboxylating) | 2-Oxobutyrate + 2-Hydroxyethyl-ThPP ⇌ TPP + 2-Aceto-2-hydroxybutanoate | cytosol | 2.2.1.6 | BAS1715 and BAS1714 and BAS1309 and BAS1308 | -
trans-Octodec-2-enoyl-ACP:NAD+ oxidoreductase (A-specific) | NADH + H+ + trans-Octodec-2-enoyl-ACP → NAD + Octodecanoyl-ACP | cytosol | 1.3.1.0 | BAS1139 | -
2-Methylpropanoyl-CoA:oxygen 2,3-oxidoreductase | O2 + 2 Isobutyryl-CoA → 2 H2O + 2 Methacrylyl-CoA | cytosol | 1.3.99.2 | BAS5191 and BAS2889 and BAS2191 and BAS5190 and BAS4875 | -
isotetradecanoyl-lipoteichoic acid synthesis (n=24), linked, N-acetylglucosamine substituted | 24 UDP-N-acetylglucosamine + Isotetradecanoyllipoteichoic acid (n=24), linked, unsubstituted ⇌ 24 UDP + Isotetradecanoyllipoteichoic acid (n=24), linked, N-acetyl-D-glucosamine | cytosol | 2.7.8.- | BAS5050 | -
2-octaprenylphenol hydroxylase | O2 + 2 2-Octaprenylphenol → 2 2-Octaprenyl-6-hydroxyphenol | cytosol | - | - | -
2-octaprenyl-6-methoxyphenol hydroxylase | O2 + 2-Octaprenyl-6-methoxyphenol → H2O + 2-Octaprenyl-6-methoxy-1,4-benzoquinone | cytosol | - | - | -
TECA4S | H2O + 30 UDP-glucose + 30 UDP-N-acetyl-D-galactosamine → 30 UDP + 30 H+ + 30 UMP + tcam | cytosol | - | - | -
Adenosine 3',5'-bisphosphate 3'-phosphohydrolase | H2O + Adenosine 3-5-bisphosphate → Phosphate + AMP | cytosol | 3.1.3.7 | - | -
CDP-glycerol:poly(glycerophosphate) glycerophosphotransferase | 45 CDPglycerol + N-Acetyl-beta-D-mannosaminyl-1,4-N-acetyl-D- glucosaminyldiphosphoundecaprenol → 45 CMP + 45 H+ + Prenol-45n teichoic acid | cytosol | 2.7.8.12 | - | -
Poly(glycerol-phosphate) alpha-glucosyltransferase | 45 UDP-glucose + Prenol-45n teichoic acid ⇌ 45 UDP + Prenol-45n teichoic acid-glucose substituted | cytosol | 2.4.1.52 | BAS5273 | -
D-alanine-poly(phosphoribitol) ligase | 45 ATP + 45 D-Alanine + Prenol-45n teichoic acid → 45 PPi + 45 AMP + 90 H+ + Prenol-45n teichoic acid-alanine substituted | cytosol | 6.1.1.13 | BAS1284 and BAS1287 and BAS1286 and BAS2655 and BAS1285 | -
rxn12008 | Isopentenyldiphosphate + all-trans-Heptaprenyl diphosphate → PPi + H+ + Farnesylfarnesylgeraniol | cytosol | 2.5.1.- | - | -
peptide-methionine:thioredoxin-disulfide S-oxidoreductase | H2O + trdox + Peptide-L-methionine ⇌ trdrd + Peptide-L-methionine (R)-S-oxide | cytosol | 1.8.4.12 | BAS5290 | -
hydrogen peroxide reductase (thioredoxin) | H2O2 + trdrd → 2 H2O + trdox | cytosol | 1.11.1.- | BAS2018 and BAS4417 and BAS4857 and BAS0373 and BAS0721 and BAS1297 | -